modelPP_PHO (edkerk/pcSecYeastSpecies): Transport (part 22 of 31)
Organism: Komagataella phaffii GS115
6212 reactions and 186 genes.
The model file names no subsystems; reactions are grouped by the subsystem or pathway that their identifiers have in BiGG, VMH, KEGG or MetaCyc, so a group may be only a fragment of its pathway.

- H2O [cytoplasm] + PAS_chr3_1099_translocate_3 [cytoplasm] -> PAS_chr3_1099 [endoplasmic reticulum] + PAS_chr3_1099_sp [endoplasmic reticulum]. PAS_chr3_1099_Signal peptidase, no gene assigned.
- PAS_chr3_1099_sp [endoplasmic reticulum] -> PAS_chr3_1099_sp [cytoplasm]. PAS_chr3_1099_export sp to cytosol, no gene assigned.
- 8 Ubiquitin_for_Transfer [cytoplasm] + PAS_chr3_1099_M9_misf_G5 [endoplasmic reticulum] -> 8 Ubiquitin [cytoplasm] + PAS_chr3_1099_M9_misf_G6 [cytoplasm]. PAS_chr3_1099_M9_Survaliancecplx formation of misfoled protein_Yos9p_Hrd1p_Hrd3p, no gene assigned.
- PAS_chr3_1099_M9_misf_G6 [cytoplasm] -> 2 N-Acetyl-D-glucosamine 1-phosphate [cytoplasm] + 7 D-Mannose [endoplasmic reticulum] + PAS_chr3_1099_misfolding [cytoplasm]. PAS chr3 1099 M9 ERAD sec Dsk2p Rad23p Png1p Uba1p complex, no gene assigned.
- PAS_chr3_1099_M8_COP_coated [endoplasmic reticulum] -> PAS_chr3_1099_M8_COP_coated [cytoplasm]. PAS_chr3_1099_M8_COPII_common_ERGLA_Sec12p_Sar1p_Sec23p_Sec24p_Erv29p COPII formation, no gene assigned.
- H2O [cytoplasm] + GTP [cytoplasm] + PAS_chr3_1099_M8_COP_coated [cytoplasm] -> H+ [cytoplasm] + Phosphate [cytoplasm] + GDP [cytoplasm] + PAS_chr3_1099_M8 [Golgi]. PAS_chr3_1099_M8_COPII_common_ERGLA_Ypt1p_Uso1p_bug1p_Bet3p_Bet5p_Trs20p_Trs23p_Trs31p_Trs33p COPII fusion, no gene assigned.
- 4 H2O [cytoplasm] + 4 GTP [cytoplasm] + PAS_chr3_1099_M8_GNG_G4_mature [Golgi] -> 4 H+ [cytoplasm] + 4 Phosphate [cytoplasm] + 4 GDP [cytoplasm] + PAS_chr3_1099_folding [vacuolar membrane]. PAS_chr3_1099_M8_GNG_G4_mature_Direct vacuol transit pathway_Apl6p_Aps3p_Apm3p_Apl5p_Vam3p_Clc1p_Chc1p_Arf1p_Swa2p_Vps1p, no gene assigned.
- PAS_chr3_1099_folding [vacuolar membrane] -> GLYCt_no_1_fwd_complex [cytoplasm]. GLYCt_no_1_fwd_complex_formation, no gene assigned.
- PAS_chr3_1099_folding [vacuolar membrane] -> GLYCt_no_1_rvs_complex [cytoplasm]. GLYCt_no_1_rvs_complex_formation, no gene assigned.
- PAS_chr3_1110_peptide [cytoplasm] -> PAS_chr3_1110_peptide [mitochondrion]. Importing PAS_chr3_1110 into m, no gene assigned.
- PAS_chr3_1110_subunit [mitochondrion] -> PAS_chr3_1110_subunit [cytoplasm]. export PAS_chr3_1110 subunit from m, no gene assigned.
- PAS_chr3_1111_peptide [cytoplasm] -> PAS_chr3_1111_peptide [mitochondrion]. Importing PAS_chr3_1111 into m, no gene assigned.
- PAS_chr3_1111_subunit [mitochondrion] -> PAS_chr3_1111_subunit [cytoplasm]. export PAS_chr3_1111 subunit from m, no gene assigned.
- PAS_chr3_1119_peptide [cytoplasm] -> PAS_chr3_1119_peptide [mitochondrion]. Importing PAS_chr3_1119 into m, no gene assigned.
- PAS_chr3_1119_subunit [mitochondrion] -> PAS_chr3_1119_subunit [cytoplasm]. export PAS_chr3_1119 subunit from m, no gene assigned.
- 25 H2O [cytoplasm] + 25 ATP [cytoplasm] + PAS_chr3_1127_translocate_3 [cytoplasm] -> 25 H+ [cytoplasm] + 25 Phosphate [cytoplasm] + 25 ADP [cytoplasm] + PAS_chr3_1127 [endoplasmic reticulum]. PAS_chr3_1127_Post_translation_PSTA_sec_BIP_NEFS_complex, no gene assigned.
- H2O [cytoplasm] + PAS_chr3_1127_translocate_3 [cytoplasm] -> PAS_chr3_1127 [endoplasmic reticulum] + PAS_chr3_1127_sp [endoplasmic reticulum]. PAS_chr3_1127_Signal peptidase, no gene assigned.
- PAS_chr3_1127_sp [endoplasmic reticulum] -> PAS_chr3_1127_sp [cytoplasm]. PAS_chr3_1127_export sp to cytosol, no gene assigned.
- 8 Ubiquitin_for_Transfer [cytoplasm] + PAS_chr3_1127_M9_misf_G5 [endoplasmic reticulum] -> 8 Ubiquitin [cytoplasm] + PAS_chr3_1127_M9_misf_G6 [cytoplasm]. PAS_chr3_1127_M9_Survaliancecplx formation of misfoled protein_Yos9p_Hrd1p_Hrd3p, no gene assigned.
- PAS_chr3_1127_M9_misf_G6 [cytoplasm] -> 2 N-Acetyl-D-glucosamine 1-phosphate [cytoplasm] + 7 D-Mannose [endoplasmic reticulum] + PAS_chr3_1127_misfolding [cytoplasm]. PAS chr3 1127 M9 ERAD sec Dsk2p Rad23p Png1p Uba1p complex, no gene assigned.
- PAS_chr3_1127_M8_COP_coated [endoplasmic reticulum] -> PAS_chr3_1127_M8_COP_coated [cytoplasm]. PAS_chr3_1127_M8_COPII_common_ERGLA_Sec12p_Sar1p_Sec23p_Sec24p_Erv29p COPII formation, no gene assigned.
- H2O [cytoplasm] + GTP [cytoplasm] + PAS_chr3_1127_M8_COP_coated [cytoplasm] -> H+ [cytoplasm] + Phosphate [cytoplasm] + GDP [cytoplasm] + PAS_chr3_1127_M8 [Golgi]. PAS_chr3_1127_M8_COPII_common_ERGLA_Ypt1p_Uso1p_Bet3p_Bet5p_Trs20p_Trs23p_Trs31p_Trs33p COPII fusion, no gene assigned.
- PAS_chr3_1127_M8_GNG_G4_mature [Golgi] -> PAS_chr3_1127_folding [Golgi membrane]. PAS chr3 1127 M8 GNG G4 mature transportFromGolgiToOthercompartment, no gene assigned.
- PAS_chr3_1127_folding [Golgi membrane] -> PSERDv_PP_no_1_fwd_complex [cytoplasm]. PSERDv_PP_no_1_fwd_complex_formation, no gene assigned.
- PAS_chr3_1127_folding [Golgi membrane] -> PSERDg_PP_no_1_fwd_complex [cytoplasm]. PSERDg_PP_no_1_fwd_complex_formation, no gene assigned.
- PAS_chr3_1132_peptide [cytoplasm] -> PAS_chr3_1132_peptide [mitochondrion]. Importing PAS_chr3_1132 into m, no gene assigned.
- PAS_chr3_1132_subunit [mitochondrion] -> PAS_chr3_1132_subunit [cytoplasm]. export PAS_chr3_1132 subunit from m, no gene assigned.
- PAS_chr3_1133_peptide [cytoplasm] -> PAS_chr3_1133_peptide [nucleus]. Importing PAS_chr3_1133 into n, no gene assigned.
- PAS_chr3_1133_subunit [nucleus] -> PAS_chr3_1133_subunit [cytoplasm]. export PAS_chr3_1133 subunit from n, no gene assigned.
- H2O [cytoplasm] + PAS_chr3_1142_translocate_3 [cytoplasm] -> PAS_chr3_1142 [endoplasmic reticulum] + PAS_chr3_1142_sp [endoplasmic reticulum]. PAS_chr3_1142 Signal peptidase, no gene assigned.
- PAS_chr3_1142_sp [endoplasmic reticulum] -> PAS_chr3_1142_sp [cytoplasm]. PAS_chr3_1142_export sp to cytosol, no gene assigned.
- 8 Ubiquitin_for_Transfer [cytoplasm] + PAS_chr3_1142_misf_G5 [endoplasmic reticulum] -> 8 Ubiquitin [cytoplasm] + PAS_chr3_1142_misf_G6 [cytoplasm]. PAS_chr3_1142_ERADM_sec_Sbh1p_Sss1p_Ssh1p_Cdc48p_Ubx2p_Ufd1p_Npl4p_complex, no gene assigned.
- PAS_chr3_1142_COP_coated [endoplasmic reticulum] -> PAS_chr3_1142_COP_coated [cytoplasm]. PAS_chr3_1142_COPII_common_ERGLA_Sec12p_Sar1p_Sec23p_Sec24p_Erv29p COPII formation, no gene assigned.
- H2O [cytoplasm] + GTP [cytoplasm] + PAS_chr3_1142_COP_coated [cytoplasm] -> H+ [cytoplasm] + Phosphate [cytoplasm] + GDP [cytoplasm] + PAS_chr3_1142 [Golgi]. PAS_chr3_1142_COPII_common_ERGLA_Ypt1p_Uso1p_bug1p_Bet3p_Bet5p_Trs20p_Trs23p_Trs31p_Trs33p COPII fusion, no gene assigned.
- 2 H2O [cytoplasm] + 2 GTP [cytoplasm] + PAS_chr3_1142_mature [Golgi] -> 2 H+ [cytoplasm] + 2 Phosphate [cytoplasm] + 2 GDP [cytoplasm] + PAS_chr3_1142_mature_COPI_G1 [cytoplasm]. PAS chr3 1142 mature GLER COPI formation Arf1p Gea2p Rer1p Erd2p Cop1p Sec26p Sec27p Sec21p Ret2p Sec28p Ret3p, no gene assigned.
- PAS_chr3_1142_mature_COPI_G1 [cytoplasm] -> PAS_chr3_1142_mature [endoplasmic reticulum]. PAS chr3 1142 mature GLER COPI uncoating and fission Rer1p Ret2p Cop1p Sec27p Sec21p Bet1p, no gene assigned.
- PAS_chr3_1142_mature [endoplasmic reticulum] -> PAS_chr3_1142_folding [endoplasmic reticulum membrane]. PAS_chr3_1142_mature_GLER3_final demand, no gene assigned.
- 10 H2O [cytoplasm] + 10 ATP [cytoplasm] + PAS_chr3_1162_translocate_3 [cytoplasm] -> 10 H+ [cytoplasm] + 10 Phosphate [cytoplasm] + 10 ADP [cytoplasm] + PAS_chr3_1162 [endoplasmic reticulum]. PAS_chr3_1162_Post_translation_PSTA_sec_BIP_NEFS_complex, no gene assigned.
- H2O [cytoplasm] + PAS_chr3_1162_translocate_3 [cytoplasm] -> PAS_chr3_1162 [endoplasmic reticulum] + PAS_chr3_1162_sp [endoplasmic reticulum]. PAS_chr3_1162_Signal peptidase, no gene assigned.
- PAS_chr3_1162_sp [endoplasmic reticulum] -> PAS_chr3_1162_sp [cytoplasm]. PAS_chr3_1162_export sp to cytosol, no gene assigned.
- 8 Ubiquitin_for_Transfer [cytoplasm] + PAS_chr3_1162_misf_G5 [endoplasmic reticulum] -> 8 Ubiquitin [cytoplasm] + PAS_chr3_1162_misf_G6 [cytoplasm]. PAS_chr3_1162_Survaliancecplx formation of misfoled protein_Yos9p_Hrd1p_Hrd3p, no gene assigned.
- PAS_chr3_1162_COP_coated [endoplasmic reticulum] -> PAS_chr3_1162_COP_coated [cytoplasm]. PAS_chr3_1162_COPII_common_ERGLA_Sec12p_Sar1p_Sec23p_Sec24p_Erv29p COPII formation, no gene assigned.
- H2O [cytoplasm] + GTP [cytoplasm] + PAS_chr3_1162_COP_coated [cytoplasm] -> H+ [cytoplasm] + Phosphate [cytoplasm] + GDP [cytoplasm] + PAS_chr3_1162 [Golgi]. PAS_chr3_1162_COPII_common_ERGLA_Ypt1p_Uso1p_bug1p_Bet3p_Bet5p_Trs20p_Trs23p_Trs31p_Trs33p COPII fusion, no gene assigned.
- PAS_chr3_1162_mature [Golgi] -> PAS_chr3_1162_folding [Golgi membrane]. PAS chr3 1162 mature transportFromGolgiToOthercompartment, no gene assigned.
- PAS_chr3_1162_folding [Golgi membrane] -> G13MTg_no_1_fwd_complex [cytoplasm]. G13MTg_no_1_fwd_complex_formation, no gene assigned.
- PAS_chr3_1162_folding [Golgi membrane] -> G16MTg_no_1_fwd_complex [cytoplasm]. G16MTg_no_1_fwd_complex_formation, no gene assigned.
- PAS_chr3_1162_folding [Golgi membrane] -> G12MT1g_no_1_fwd_complex [cytoplasm]. G12MT1g_no_1_fwd_complex_formation, no gene assigned.
- PAS_chr3_1162_folding [Golgi membrane] -> G12MT2g_no_1_fwd_complex [cytoplasm]. G12MT2g_no_1_fwd_complex_formation, no gene assigned.
- PAS_chr3_1188_peptide [cytoplasm] -> PAS_chr3_1188_peptide [mitochondrion]. Importing PAS_chr3_1188 into m, no gene assigned.
- PAS_chr3_1188_subunit [mitochondrion] -> PAS_chr3_1188_subunit [cytoplasm]. export PAS_chr3_1188 subunit from m, no gene assigned.
- PAS_chr3_1199_peptide [cytoplasm] -> PAS_chr3_1199_peptide [mitochondrion]. Importing PAS_chr3_1199 into m, no gene assigned.
- PAS_chr3_1199_subunit [mitochondrion] -> PAS_chr3_1199_subunit [cytoplasm]. export PAS_chr3_1199 subunit from m, no gene assigned.
- 14 H2O [cytoplasm] + 14 ATP [cytoplasm] + PAS_chr3_1201_translocate_3 [cytoplasm] -> 14 H+ [cytoplasm] + 14 Phosphate [cytoplasm] + 14 ADP [cytoplasm] + PAS_chr3_1201 [endoplasmic reticulum]. PAS_chr3_1201_Post_translation_PSTA_sec_BIP_NEFS_complex, no gene assigned.
- H2O [cytoplasm] + PAS_chr3_1201_translocate_3 [cytoplasm] -> PAS_chr3_1201 [endoplasmic reticulum] + PAS_chr3_1201_sp [endoplasmic reticulum]. PAS_chr3_1201_Signal peptidase, no gene assigned.
- PAS_chr3_1201_sp [endoplasmic reticulum] -> PAS_chr3_1201_sp [cytoplasm]. PAS_chr3_1201_export sp to cytosol, no gene assigned.
- 8 Ubiquitin_for_Transfer [cytoplasm] + PAS_chr3_1201_misf_G5 [endoplasmic reticulum] -> 8 Ubiquitin [cytoplasm] + PAS_chr3_1201_misf_G6 [cytoplasm]. PAS_chr3_1201_Survaliancecplx formation of misfoled protein_Yos9p_Hrd1p_Hrd3p, no gene assigned.
- PAS_chr3_1201_COP_coated [endoplasmic reticulum] -> PAS_chr3_1201_COP_coated [cytoplasm]. PAS_chr3_1201_COPII_common_ERGLA_Sec12p_Sar1p_Sec23p_Sec24p_Erv29p COPII formation, no gene assigned.
- H2O [cytoplasm] + GTP [cytoplasm] + PAS_chr3_1201_COP_coated [cytoplasm] -> H+ [cytoplasm] + Phosphate [cytoplasm] + GDP [cytoplasm] + PAS_chr3_1201 [Golgi]. PAS_chr3_1201_COPII_common_ERGLA_Ypt1p_Uso1p_bug1p_Bet3p_Bet5p_Trs20p_Trs23p_Trs31p_Trs33p COPII fusion, no gene assigned.
- H2O [cytoplasm] + GTP [cytoplasm] + PAS_chr3_1201_mature [Golgi] -> H+ [cytoplasm] + Phosphate [cytoplasm] + GDP [cytoplasm] + PAS_chr3_1201_folding [cell envelope]. PAS chr3 1201 mature LDSV Arf1p Sec3p Sec5p Sec6p Sec8p Sec10p Sec15p Exo70p Exo84p Sec4p Chc1p Clc1p, no gene assigned.
- PAS_chr3_1201_folding [cell envelope] -> HISt6_no_3_fwd_complex [cytoplasm]. HISt6_no_3_fwd_complex_formation, no gene assigned.
- PAS_chr3_1201_folding [cell envelope] -> LYSt6_no_3_fwd_complex [cytoplasm]. LYSt6_no_3_fwd_complex_formation, no gene assigned.
- PAS_chr3_1201_folding [cell envelope] -> TYRt6_no_3_fwd_complex [cytoplasm]. TYRt6_no_3_fwd_complex_formation, no gene assigned.
- 5 H2O [cytoplasm] + 5 ATP [cytoplasm] + PAS_chr3_1236_translocate_3 [cytoplasm] -> 5 H+ [cytoplasm] + 5 Phosphate [cytoplasm] + 5 ADP [cytoplasm] + PAS_chr3_1236 [endoplasmic reticulum]. PAS_chr3_1236_Post_translation_PSTA_sec_BIP_NEFS_complex, no gene assigned.
- H2O [cytoplasm] + PAS_chr3_1236_translocate_3 [cytoplasm] -> PAS_chr3_1236 [endoplasmic reticulum] + PAS_chr3_1236_sp [endoplasmic reticulum]. PAS_chr3_1236_Signal peptidase, no gene assigned.
- PAS_chr3_1236_sp [endoplasmic reticulum] -> PAS_chr3_1236_sp [cytoplasm]. PAS_chr3_1236_export sp to cytosol, no gene assigned.
- 8 Ubiquitin_for_Transfer [cytoplasm] + PAS_chr3_1236_GPI_G6_misf_G5 [endoplasmic reticulum] -> 8 Ubiquitin [cytoplasm] + PAS_chr3_1236_GPI_G6_misf_G6 [cytoplasm]. PAS_chr3_1236_GPI_G6_Survaliancecplx formation of misfoled protein_Yos9p_Hrd1p_Hrd3p, no gene assigned.
- PAS_chr3_1236_GPI_G6_GPI_G1_COP [endoplasmic reticulum] -> PAS_chr3_1236_GPI_G6_GPI_G2_COP [cytoplasm]. PAS_chr3_1236_GPI_G6_COPII_GPI_ERGLB_Sec13p_Sec31p_Sec16p_Sed4p_Sec5p_Sec17p COPII formation, no gene assigned.
- H2O [cytoplasm] + GTP [cytoplasm] + PAS_chr3_1236_GPI_G6_GPI_G2_COP [cytoplasm] -> H+ [cytoplasm] + Phosphate [cytoplasm] + GDP [cytoplasm] + PAS_chr3_1236_GPI_G6 [Golgi]. PAS_chr3_1236_GPI_G6_COPII_GPI_ERGLB_Ypt1p_Uso1p_Bet3p_Bet5p_Trs20p_Trs23p_Trs31p_Trs33p_complex COPII fusion, no gene assigned.
- H2O [cytoplasm] + GTP [cytoplasm] + PAS_chr3_1236_GPI_G6_mature [Golgi] -> H+ [cytoplasm] + Phosphate [cytoplasm] + GDP [cytoplasm] + PAS_chr3_1236_folding [cell envelope]. PAS chr3 1236 GPI G6 mature LDSV Arf1p Sec3p Sec5p Sec6p Sec8p Sec10p Sec15p Exo70p Exo84p Sec4p Chc1p Clc1p, no gene assigned.
- 9 H2O [cytoplasm] + 9 ATP [cytoplasm] + PAS_chr3_1250_translocate_3 [cytoplasm] -> 9 H+ [cytoplasm] + 9 Phosphate [cytoplasm] + 9 ADP [cytoplasm] + PAS_chr3_1250 [endoplasmic reticulum]. PAS_chr3_1250_Post_translation_PSTA_sec_BIP_NEFS_complex, no gene assigned.
- H2O [cytoplasm] + PAS_chr3_1250_translocate_3 [cytoplasm] -> PAS_chr3_1250 [endoplasmic reticulum] + PAS_chr3_1250_sp [endoplasmic reticulum]. PAS_chr3_1250_Signal peptidase, no gene assigned.
- PAS_chr3_1250_sp [endoplasmic reticulum] -> PAS_chr3_1250_sp [cytoplasm]. PAS_chr3_1250_export sp to cytosol, no gene assigned.
- 8 Ubiquitin_for_Transfer [cytoplasm] + PAS_chr3_1250_misf_G5 [endoplasmic reticulum] -> 8 Ubiquitin [cytoplasm] + PAS_chr3_1250_misf_G6 [cytoplasm]. PAS_chr3_1250_ERADM_sec_Sbh1p_Sss1p_Ssh1p_Cdc48p_Ubx2p_Ufd1p_Npl4p_complex, no gene assigned.
- PAS_chr3_1250_COP_coated [endoplasmic reticulum] -> PAS_chr3_1250_COP_coated [cytoplasm]. PAS_chr3_1250_COPII_common_ERGLA_Sec12p_Sar1p_Sec23p_Sec24p_Erv29p COPII formation, no gene assigned.
- H2O [cytoplasm] + GTP [cytoplasm] + PAS_chr3_1250_COP_coated [cytoplasm] -> H+ [cytoplasm] + Phosphate [cytoplasm] + GDP [cytoplasm] + PAS_chr3_1250 [Golgi]. PAS_chr3_1250_COPII_common_ERGLA_Ypt1p_Uso1p_bug1p_Bet3p_Bet5p_Trs20p_Trs23p_Trs31p_Trs33p COPII fusion, no gene assigned.
- 2 H2O [cytoplasm] + 2 GTP [cytoplasm] + PAS_chr3_1250_mature [Golgi] -> 2 H+ [cytoplasm] + 2 Phosphate [cytoplasm] + 2 GDP [cytoplasm] + PAS_chr3_1250_mature_COPI_G1 [cytoplasm]. PAS chr3 1250 mature GLER COPI formation Arf1p Gea2p Rer1p Erd2p Cop1p Sec26p Sec27p Sec21p Ret2p Sec28p Ret3p, no gene assigned.
- PAS_chr3_1250_mature_COPI_G1 [cytoplasm] -> PAS_chr3_1250_mature [endoplasmic reticulum]. PAS chr3 1250 mature GLER COPI uncoating and fission Rer1p Ret2p Cop1p Sec27p Sec21p Bet1p, no gene assigned.
- PAS_chr3_1250_mature [endoplasmic reticulum] -> PAS_chr3_1250_folding [endoplasmic reticulum membrane]. PAS_chr3_1250_mature_GLER3_final demand, no gene assigned.
- PAS_chr3_1250_folding [endoplasmic reticulum membrane] -> FAE1_22_no_3_fwd_complex [cytoplasm]. FAE1_22_no_3_fwd_complex_formation, no gene assigned.
- PAS_chr3_1250_folding [endoplasmic reticulum membrane] -> FAE1_24_no_3_fwd_complex [cytoplasm]. FAE1_24_no_3_fwd_complex_formation, no gene assigned.
- 20 H2O [cytoplasm] + 20 ATP [cytoplasm] + PAS_chr4_0005_translocate_3 [cytoplasm] -> 20 H+ [cytoplasm] + 20 Phosphate [cytoplasm] + 20 ADP [cytoplasm] + PAS_chr4_0005 [endoplasmic reticulum]. PAS_chr4_0005_Post_translation_PSTA_sec_BIP_NEFS_complex, no gene assigned.
- H2O [cytoplasm] + PAS_chr4_0005_translocate_3 [cytoplasm] -> PAS_chr4_0005 [endoplasmic reticulum] + PAS_chr4_0005_sp [endoplasmic reticulum]. PAS_chr4_0005_Signal peptidase, no gene assigned.
- PAS_chr4_0005_sp [endoplasmic reticulum] -> PAS_chr4_0005_sp [cytoplasm]. PAS_chr4_0005_export sp to cytosol, no gene assigned.
- 8 Ubiquitin_for_Transfer [cytoplasm] + PAS_chr4_0005_M9_misf_G5 [endoplasmic reticulum] -> 8 Ubiquitin [cytoplasm] + PAS_chr4_0005_M9_misf_G6 [cytoplasm]. PAS_chr4_0005_M9_Survaliancecplx formation of misfoled protein_Yos9p_Hrd1p_Hrd3p, no gene assigned.
- PAS_chr4_0005_M9_misf_G6 [cytoplasm] -> 4 N-Acetyl-D-glucosamine 1-phosphate [cytoplasm] + 14 D-Mannose [endoplasmic reticulum] + PAS_chr4_0005_misfolding [cytoplasm]. PAS chr4 0005 M9 ERAD sec Dsk2p Rad23p Png1p Uba1p complex, no gene assigned.
- PAS_chr4_0005_M8_COP_coated [endoplasmic reticulum] -> PAS_chr4_0005_M8_COP_coated [cytoplasm]. PAS_chr4_0005_M8_COPII_common_ERGLA_Sec12p_Sar1p_Sec23p_Sec24p_Erv29p COPII formation, no gene assigned.
- H2O [cytoplasm] + GTP [cytoplasm] + PAS_chr4_0005_M8_COP_coated [cytoplasm] -> H+ [cytoplasm] + Phosphate [cytoplasm] + GDP [cytoplasm] + PAS_chr4_0005_M8 [Golgi]. PAS_chr4_0005_M8_COPII_common_ERGLA_Ypt1p_Uso1p_bug1p_Bet3p_Bet5p_Trs20p_Trs23p_Trs31p_Trs33p COPII fusion, no gene assigned.
- H2O [cytoplasm] + GTP [cytoplasm] + PAS_chr4_0005_M8_GNG_G4_mature [Golgi] -> H+ [cytoplasm] + Phosphate [cytoplasm] + GDP [cytoplasm] + PAS_chr4_0005_folding [cell envelope]. PAS chr4 0005 M8 GNG G4 mature LDSV Arf1p Sec3p Sec5p Sec6p Sec8p Sec10p Sec15p Exo70p Exo84p Sec4p Chc1p Clc1p, no gene assigned.
- PAS_chr4_0005_folding [cell envelope] -> GTHRDt2_no_1_fwd_complex [cytoplasm]. GTHRDt2_no_1_fwd_complex_formation, no gene assigned.
- 13 H2O [cytoplasm] + 13 ATP [cytoplasm] + PAS_chr4_0008_translocate_3 [cytoplasm] -> 13 H+ [cytoplasm] + 13 Phosphate [cytoplasm] + 13 ADP [cytoplasm] + PAS_chr4_0008 [endoplasmic reticulum]. PAS_chr4_0008_Post_translation_PSTA_sec_BIP_NEFS_complex, no gene assigned.
- H2O [cytoplasm] + PAS_chr4_0008_translocate_3 [cytoplasm] -> PAS_chr4_0008 [endoplasmic reticulum] + PAS_chr4_0008_sp [endoplasmic reticulum]. PAS_chr4_0008_Signal peptidase, no gene assigned.
- PAS_chr4_0008_sp [endoplasmic reticulum] -> PAS_chr4_0008_sp [cytoplasm]. PAS_chr4_0008_export sp to cytosol, no gene assigned.
- 8 Ubiquitin_for_Transfer [cytoplasm] + PAS_chr4_0008_M9_misf_G5 [endoplasmic reticulum] -> 8 Ubiquitin [cytoplasm] + PAS_chr4_0008_M9_misf_G6 [cytoplasm]. PAS_chr4_0008_M9_Survaliancecplx formation of misfoled protein_Yos9p_Hrd1p_Hrd3p, no gene assigned.
- PAS_chr4_0008_M9_misf_G6 [cytoplasm] -> 2 N-Acetyl-D-glucosamine 1-phosphate [cytoplasm] + 7 D-Mannose [endoplasmic reticulum] + PAS_chr4_0008_misfolding [cytoplasm]. PAS chr4 0008 M9 ERAD sec Dsk2p Rad23p Png1p Uba1p complex, no gene assigned.
- PAS_chr4_0008_M8_COP_coated [endoplasmic reticulum] -> PAS_chr4_0008_M8_COP_coated [cytoplasm]. PAS_chr4_0008_M8_COPII_common_ERGLA_Sec12p_Sar1p_Sec23p_Sec24p_Erv29p COPII formation, no gene assigned.
- H2O [cytoplasm] + GTP [cytoplasm] + PAS_chr4_0008_M8_COP_coated [cytoplasm] -> H+ [cytoplasm] + Phosphate [cytoplasm] + GDP [cytoplasm] + PAS_chr4_0008_M8 [Golgi]. PAS_chr4_0008_M8_COPII_common_ERGLA_Ypt1p_Uso1p_bug1p_Bet3p_Bet5p_Trs20p_Trs23p_Trs31p_Trs33p COPII fusion, no gene assigned.
- H2O [cytoplasm] + GTP [cytoplasm] + PAS_chr4_0008_M8_GNG_G4_mature [Golgi] -> H+ [cytoplasm] + Phosphate [cytoplasm] + GDP [cytoplasm] + PAS_chr4_0008_folding [cell envelope]. PAS chr4 0008 M8 GNG G4 mature LDSV Arf1p Sec3p Sec5p Sec6p Sec8p Sec10p Sec15p Exo70p Exo84p Sec4p Chc1p Clc1p, no gene assigned.
- PAS_chr4_0008_folding [cell envelope] -> FE2t_no_1_fwd_complex [cytoplasm]. FE2t_no_1_fwd_complex_formation, no gene assigned.
- PAS_chr4_0011_peptide [cytoplasm] -> PAS_chr4_0011_peptide [vacuolar membrane]. Importing PAS_chr4_0011 into vm, no gene assigned.
- PAS_chr4_0011_subunit [vacuolar membrane] -> PAS_chr4_0011_subunit [cytoplasm]. export PAS_chr4_0011 subunit from vm, no gene assigned.
- PAS_chr4_0018_peptide [cytoplasm] -> PAS_chr4_0018_peptide [mitochondrion]. Importing PAS_chr4_0018 into m, no gene assigned.
- PAS_chr4_0018_subunit [mitochondrion] -> PAS_chr4_0018_subunit [cytoplasm]. export PAS_chr4_0018 subunit from m, no gene assigned.
- 14 H2O [cytoplasm] + 14 ATP [cytoplasm] + PAS_chr4_0021_translocate_3 [cytoplasm] -> 14 H+ [cytoplasm] + 14 Phosphate [cytoplasm] + 14 ADP [cytoplasm] + PAS_chr4_0021 [endoplasmic reticulum]. PAS_chr4_0021_Post_translation_PSTA_sec_BIP_NEFS_complex, no gene assigned.
- H2O [cytoplasm] + PAS_chr4_0021_translocate_3 [cytoplasm] -> PAS_chr4_0021 [endoplasmic reticulum] + PAS_chr4_0021_sp [endoplasmic reticulum]. PAS_chr4_0021_Signal peptidase, no gene assigned.
- PAS_chr4_0021_sp [endoplasmic reticulum] -> PAS_chr4_0021_sp [cytoplasm]. PAS_chr4_0021_export sp to cytosol, no gene assigned.
- 8 Ubiquitin_for_Transfer [cytoplasm] + PAS_chr4_0021_M9_misf_G5 [endoplasmic reticulum] -> 8 Ubiquitin [cytoplasm] + PAS_chr4_0021_M9_misf_G6 [cytoplasm]. PAS_chr4_0021_M9_Survaliancecplx formation of misfoled protein_Yos9p_Hrd1p_Hrd3p, no gene assigned.
- PAS_chr4_0021_M9_misf_G6 [cytoplasm] -> 2 N-Acetyl-D-glucosamine 1-phosphate [cytoplasm] + 7 D-Mannose [endoplasmic reticulum] + PAS_chr4_0021_misfolding [cytoplasm]. PAS chr4 0021 M9 ERAD sec Dsk2p Rad23p Png1p Uba1p complex, no gene assigned.
- PAS_chr4_0021_M8_COP_coated [endoplasmic reticulum] -> PAS_chr4_0021_M8_COP_coated [cytoplasm]. PAS_chr4_0021_M8_COPII_common_ERGLA_Sec12p_Sar1p_Sec23p_Sec24p_Erv29p COPII formation, no gene assigned.
- H2O [cytoplasm] + GTP [cytoplasm] + PAS_chr4_0021_M8_COP_coated [cytoplasm] -> H+ [cytoplasm] + Phosphate [cytoplasm] + GDP [cytoplasm] + PAS_chr4_0021_M8 [Golgi]. PAS_chr4_0021_M8_COPII_common_ERGLA_Ypt1p_Uso1p_bug1p_Bet3p_Bet5p_Trs20p_Trs23p_Trs31p_Trs33p COPII fusion, no gene assigned.
- PAS_chr4_0021_M8_GNG_G4_mature [Golgi] -> PAS_chr4_0021_folding [Golgi membrane]. PAS chr4 0021 M8 GNG G4 mature transportFromGolgiToOthercompartment, no gene assigned.
- PAS_chr4_0021_folding [Golgi membrane] -> NDP3g_no_1_fwd_complex [cytoplasm]. NDP3g_no_1_fwd_complex_formation, no gene assigned.
- 11 H2O [cytoplasm] + 11 ATP [cytoplasm] + PAS_chr4_0052_translocate_3 [cytoplasm] -> 11 H+ [cytoplasm] + 11 Phosphate [cytoplasm] + 11 ADP [cytoplasm] + PAS_chr4_0052 [endoplasmic reticulum]. PAS_chr4_0052_Post_translation_PSTA_sec_BIP_NEFS_complex, no gene assigned.
- H2O [cytoplasm] + PAS_chr4_0052_translocate_3 [cytoplasm] -> PAS_chr4_0052 [endoplasmic reticulum] + PAS_chr4_0052_sp [endoplasmic reticulum]. PAS_chr4_0052_Signal peptidase, no gene assigned.
- PAS_chr4_0052_sp [endoplasmic reticulum] -> PAS_chr4_0052_sp [cytoplasm]. PAS_chr4_0052_export sp to cytosol, no gene assigned.
- 8 Ubiquitin_for_Transfer [cytoplasm] + PAS_chr4_0052_M9_misf_G5 [endoplasmic reticulum] -> 8 Ubiquitin [cytoplasm] + PAS_chr4_0052_M9_misf_G6 [cytoplasm]. PAS chr4 0052 M9 ERADM sec Sbh1p Sss1p Ssh1p Cdc48p Ubx2p Ufd1p Npl4p complex, no gene assigned.
- PAS_chr4_0052_M9_misf_G6 [cytoplasm] -> 6 N-Acetyl-D-glucosamine 1-phosphate [cytoplasm] + 21 D-Mannose [endoplasmic reticulum] + PAS_chr4_0052_misfolding [cytoplasm]. PAS chr4 0052 M9 ERAD sec Dsk2p Rad23p Png1p Uba1p complex, no gene assigned.
- PAS_chr4_0052_M8_COP_coated [endoplasmic reticulum] -> PAS_chr4_0052_M8_COP_coated [cytoplasm]. PAS_chr4_0052_M8_COPII_common_ERGLA_Sec12p_Sar1p_Sec23p_Sec24p_Erv29p COPII formation, no gene assigned.
- H2O [cytoplasm] + GTP [cytoplasm] + PAS_chr4_0052_M8_COP_coated [cytoplasm] -> H+ [cytoplasm] + Phosphate [cytoplasm] + GDP [cytoplasm] + PAS_chr4_0052_M8 [Golgi]. PAS_chr4_0052_M8_COPII_common_ERGLA_Ypt1p_Uso1p_bug1p_Bet3p_Bet5p_Trs20p_Trs23p_Trs31p_Trs33p COPII fusion, no gene assigned.
- 2 H2O [cytoplasm] + 2 GTP [cytoplasm] + PAS_chr4_0052_M8_GNG_G4_mature [Golgi] -> 2 H+ [cytoplasm] + 2 Phosphate [cytoplasm] + 2 GDP [cytoplasm] + PAS_chr4_0052_M8_GNG_G4_mature_COPI_G1 [cytoplasm]. PAS chr4 0052 M8 GNG G4 mature GLER COPI formation Arf1p Gea2p Rer1p Erd2p Cop1p Sec26p Sec27p Sec21p Ret2p Sec28p Ret3p, no gene assigned.
- PAS_chr4_0052_M8_GNG_G4_mature_COPI_G1 [cytoplasm] -> PAS_chr4_0052_mature [endoplasmic reticulum]. PAS chr4 0052 M8 GNG G4 mature GLER COPI uncoating and fission Rer1p Ret2p Cop1p Sec27p Sec21p Bet1p, no gene assigned.
- PAS_chr4_0052_mature [endoplasmic reticulum] -> PAS_chr4_0052_folding [endoplasmic reticulum membrane]. PAS_chr4_0052_M8_GNG_G4_mature_GLER3_final demand, no gene assigned.
- PAS_chr4_0052_folding [endoplasmic reticulum membrane] -> DESAT18_10_no_1_fwd_complex [cytoplasm]. DESAT18_10_no_1_fwd_complex_formation, no gene assigned.
- 14 H2O [cytoplasm] + 14 ATP [cytoplasm] + PAS_chr4_0055_translocate_3 [cytoplasm] -> 14 H+ [cytoplasm] + 14 Phosphate [cytoplasm] + 14 ADP [cytoplasm] + PAS_chr4_0055 [endoplasmic reticulum]. PAS_chr4_0055_Post_translation_PSTA_sec_BIP_NEFS_complex, no gene assigned.
- H2O [cytoplasm] + PAS_chr4_0055_translocate_3 [cytoplasm] -> PAS_chr4_0055 [endoplasmic reticulum] + PAS_chr4_0055_sp [endoplasmic reticulum]. PAS_chr4_0055_Signal peptidase, no gene assigned.
- PAS_chr4_0055_sp [endoplasmic reticulum] -> PAS_chr4_0055_sp [cytoplasm]. PAS_chr4_0055_export sp to cytosol, no gene assigned.
- 8 Ubiquitin_for_Transfer [cytoplasm] + PAS_chr4_0055_misf_G5 [endoplasmic reticulum] -> 8 Ubiquitin [cytoplasm] + PAS_chr4_0055_misf_G6 [cytoplasm]. PAS_chr4_0055_Survaliancecplx formation of misfoled protein_Yos9p_Hrd1p_Hrd3p, no gene assigned.
- PAS_chr4_0055_COP_coated [endoplasmic reticulum] -> PAS_chr4_0055_COP_coated [cytoplasm]. PAS_chr4_0055_COPII_common_ERGLA_Sec12p_Sar1p_Sec23p_Sec24p_Erv29p COPII formation, no gene assigned.
- H2O [cytoplasm] + GTP [cytoplasm] + PAS_chr4_0055_COP_coated [cytoplasm] -> H+ [cytoplasm] + Phosphate [cytoplasm] + GDP [cytoplasm] + PAS_chr4_0055 [Golgi]. PAS_chr4_0055_COPII_common_ERGLA_Ypt1p_Uso1p_bug1p_Bet3p_Bet5p_Trs20p_Trs23p_Trs31p_Trs33p COPII fusion, no gene assigned.
- PAS_chr4_0055_mature [Golgi] -> PAS_chr4_0055_folding [mitochondrion]. PAS chr4 0055 mature transportFromGolgiToOthercompartment, no gene assigned.
- PAS_chr4_0055_folding [mitochondrion] -> PPPGOm_no_1_fwd_complex [cytoplasm]. PPPGOm_no_1_fwd_complex_formation, no gene assigned.
- 12 H2O [cytoplasm] + 12 ATP [cytoplasm] + PAS_chr4_0063_translocate_3 [cytoplasm] -> 12 H+ [cytoplasm] + 12 Phosphate [cytoplasm] + 12 ADP [cytoplasm] + PAS_chr4_0063 [endoplasmic reticulum]. PAS_chr4_0063_Post_translation_PSTA_sec_BIP_NEFS_complex, no gene assigned.
- H2O [cytoplasm] + PAS_chr4_0063_translocate_3 [cytoplasm] -> PAS_chr4_0063 [endoplasmic reticulum] + PAS_chr4_0063_sp [endoplasmic reticulum]. PAS_chr4_0063_Signal peptidase, no gene assigned.
- PAS_chr4_0063_sp [endoplasmic reticulum] -> PAS_chr4_0063_sp [cytoplasm]. PAS_chr4_0063_export sp to cytosol, no gene assigned.
- 8 Ubiquitin_for_Transfer [cytoplasm] + PAS_chr4_0063_M9_misf_G5 [endoplasmic reticulum] -> 8 Ubiquitin [cytoplasm] + PAS_chr4_0063_M9_misf_G6 [cytoplasm]. PAS chr4 0063 M9 ERADM sec Sbh1p Sss1p Ssh1p Cdc48p Ubx2p Ufd1p Npl4p complex, no gene assigned.
- PAS_chr4_0063_M9_misf_G6 [cytoplasm] -> 2 N-Acetyl-D-glucosamine 1-phosphate [cytoplasm] + 7 D-Mannose [endoplasmic reticulum] + PAS_chr4_0063_misfolding [cytoplasm]. PAS chr4 0063 M9 ERAD sec Dsk2p Rad23p Png1p Uba1p complex, no gene assigned.
- PAS_chr4_0063_M8_COP_coated [endoplasmic reticulum] -> PAS_chr4_0063_M8_COP_coated [cytoplasm]. PAS_chr4_0063_M8_COPII_common_ERGLA_Sec12p_Sar1p_Sec23p_Sec24p_Erv29p COPII formation, no gene assigned.
- H2O [cytoplasm] + GTP [cytoplasm] + PAS_chr4_0063_M8_COP_coated [cytoplasm] -> H+ [cytoplasm] + Phosphate [cytoplasm] + GDP [cytoplasm] + PAS_chr4_0063_M8 [Golgi]. PAS_chr4_0063_M8_COPII_common_ERGLA_Ypt1p_Uso1p_bug1p_Bet3p_Bet5p_Trs20p_Trs23p_Trs31p_Trs33p COPII fusion, no gene assigned.
- 2 H2O [cytoplasm] + 2 GTP [cytoplasm] + PAS_chr4_0063_M8_GNG_G4_mature [Golgi] -> 2 H+ [cytoplasm] + 2 Phosphate [cytoplasm] + 2 GDP [cytoplasm] + PAS_chr4_0063_M8_GNG_G4_mature_COPI_G1 [cytoplasm]. PAS chr4 0063 M8 GNG G4 mature GLER COPI formation Arf1p Gea2p Rer1p Erd2p Cop1p Sec26p Sec27p Sec21p Ret2p Sec28p Ret3p, no gene assigned.
- PAS_chr4_0063_M8_GNG_G4_mature_COPI_G1 [cytoplasm] -> PAS_chr4_0063_mature [endoplasmic reticulum]. PAS chr4 0063 M8 GNG G4 mature GLER COPI uncoating and fission Rer1p Ret2p Cop1p Sec27p Sec21p Bet1p, no gene assigned.
- PAS_chr4_0063_mature [endoplasmic reticulum] -> PAS_chr4_0063_folding [endoplasmic reticulum membrane]. PAS_chr4_0063_M8_GNG_G4_mature_GLER3_final demand, no gene assigned.
- PAS_chr4_0063_folding [endoplasmic reticulum membrane] -> C14STR_no_2_fwd_complex [cytoplasm]. C14STR_no_2_fwd_complex_formation, no gene assigned.
- PAS_chr4_0063_folding [endoplasmic reticulum membrane] -> C24STRer_no_1_fwd_complex [cytoplasm]. C24STRer_no_1_fwd_complex_formation, no gene assigned.
- PAS_chr4_0101_peptide [cytoplasm] -> PAS_chr4_0101_peptide [mitochondrion]. Importing PAS_chr4_0101 into m, no gene assigned.
- PAS_chr4_0101_subunit [mitochondrion] -> PAS_chr4_0101_subunit [cytoplasm]. export PAS_chr4_0101 subunit from m, no gene assigned.
- 14 H2O [cytoplasm] + 14 ATP [cytoplasm] + PAS_chr4_0111_translocate_3 [cytoplasm] -> 14 H+ [cytoplasm] + 14 Phosphate [cytoplasm] + 14 ADP [cytoplasm] + PAS_chr4_0111 [endoplasmic reticulum]. PAS_chr4_0111_Post_translation_PSTA_sec_BIP_NEFS_complex, no gene assigned.
- H2O [cytoplasm] + PAS_chr4_0111_translocate_3 [cytoplasm] -> PAS_chr4_0111 [endoplasmic reticulum] + PAS_chr4_0111_sp [endoplasmic reticulum]. PAS_chr4_0111_Signal peptidase, no gene assigned.
- PAS_chr4_0111_sp [endoplasmic reticulum] -> PAS_chr4_0111_sp [cytoplasm]. PAS_chr4_0111_export sp to cytosol, no gene assigned.
- 8 Ubiquitin_for_Transfer [cytoplasm] + PAS_chr4_0111_M9_misf_G5 [endoplasmic reticulum] -> 8 Ubiquitin [cytoplasm] + PAS_chr4_0111_M9_misf_G6 [cytoplasm]. PAS chr4 0111 M9 ERADM sec Sbh1p Sss1p Ssh1p Cdc48p Ubx2p Ufd1p Npl4p complex, no gene assigned.
- PAS_chr4_0111_M9_misf_G6 [cytoplasm] -> 4 N-Acetyl-D-glucosamine 1-phosphate [cytoplasm] + 14 D-Mannose [endoplasmic reticulum] + PAS_chr4_0111_misfolding [cytoplasm]. PAS chr4 0111 M9 ERAD sec Dsk2p Rad23p Png1p Uba1p complex, no gene assigned.
- PAS_chr4_0111_M8_COP_coated [endoplasmic reticulum] -> PAS_chr4_0111_M8_COP_coated [cytoplasm]. PAS_chr4_0111_M8_COPII_common_ERGLA_Sec12p_Sar1p_Sec23p_Sec24p_Erv29p COPII formation, no gene assigned.
- H2O [cytoplasm] + GTP [cytoplasm] + PAS_chr4_0111_M8_COP_coated [cytoplasm] -> H+ [cytoplasm] + Phosphate [cytoplasm] + GDP [cytoplasm] + PAS_chr4_0111_M8 [Golgi]. PAS_chr4_0111_M8_COPII_common_ERGLA_Ypt1p_Uso1p_bug1p_Bet3p_Bet5p_Trs20p_Trs23p_Trs31p_Trs33p COPII fusion, no gene assigned.
- 2 H2O [cytoplasm] + 2 GTP [cytoplasm] + PAS_chr4_0111_M8_GNG_G4_mature [Golgi] -> 2 H+ [cytoplasm] + 2 Phosphate [cytoplasm] + 2 GDP [cytoplasm] + PAS_chr4_0111_M8_GNG_G4_mature_COPI_G1 [cytoplasm]. PAS chr4 0111 M8 GNG G4 mature GLER COPI formation Arf1p Gea2p Rer1p Erd2p Cop1p Sec26p Sec27p Sec21p Ret2p Sec28p Ret3p, no gene assigned.
- PAS_chr4_0111_M8_GNG_G4_mature_COPI_G1 [cytoplasm] -> PAS_chr4_0111_mature [endoplasmic reticulum]. PAS chr4 0111 M8 GNG G4 mature GLER COPI uncoating and fission Rer1p Ret2p Cop1p Sec27p Sec21p Bet1p, no gene assigned.
- PAS_chr4_0111_mature [endoplasmic reticulum] -> PAS_chr4_0111_folding [endoplasmic reticulum membrane]. PAS_chr4_0111_M8_GNG_G4_mature_GLER3_final demand, no gene assigned.
- PAS_chr4_0111_folding [endoplasmic reticulum membrane] -> METt2r_no_7_fwd_complex [cytoplasm]. METt2r_no_7_fwd_complex_formation, no gene assigned.
- PAS_chr4_0111_folding [endoplasmic reticulum membrane] -> METt2r_no_7_rvs_complex [cytoplasm]. METt2r_no_7_rvs_complex_formation, no gene assigned.
- PAS_chr4_0120_peptide [cytoplasm] -> PAS_chr4_0120_peptide [mitochondrion]. Importing PAS_chr4_0120 into m, no gene assigned.
- PAS_chr4_0120_subunit [mitochondrion] -> PAS_chr4_0120_subunit [cytoplasm]. export PAS_chr4_0120 subunit from m, no gene assigned.
- PAS_chr4_0122_peptide [cytoplasm] -> PAS_chr4_0122_peptide [mitochondrion]. Importing PAS_chr4_0122 into m, no gene assigned.
- PAS_chr4_0122_subunit [mitochondrion] -> PAS_chr4_0122_subunit [cytoplasm]. export PAS_chr4_0122 subunit from m, no gene assigned.
- PAS_chr4_0138_peptide [cytoplasm] -> PAS_chr4_0138_peptide [mitochondrion]. Importing PAS_chr4_0138 into m, no gene assigned.
- PAS_chr4_0138_subunit [mitochondrion] -> PAS_chr4_0138_subunit [cytoplasm]. export PAS_chr4_0138 subunit from m, no gene assigned.
- PAS_chr4_0142_peptide [cytoplasm] -> PAS_chr4_0142_peptide [mitochondrion]. Importing PAS_chr4_0142 into m, no gene assigned.
- PAS_chr4_0142_subunit [mitochondrion] -> PAS_chr4_0142_subunit [cytoplasm]. export PAS_chr4_0142 subunit from m, no gene assigned.
- H2O [cytoplasm] + PAS_chr4_0149_translocate_3 [cytoplasm] -> PAS_chr4_0149 [endoplasmic reticulum] + PAS_chr4_0149_sp [endoplasmic reticulum]. PAS_chr4_0149 Signal peptidase, no gene assigned.
- PAS_chr4_0149_sp [endoplasmic reticulum] -> PAS_chr4_0149_sp [cytoplasm]. PAS_chr4_0149_export sp to cytosol, no gene assigned.
- 8 Ubiquitin_for_Transfer [cytoplasm] + PAS_chr4_0149_M9_misf_G5 [endoplasmic reticulum] -> 8 Ubiquitin [cytoplasm] + PAS_chr4_0149_M9_misf_G6 [cytoplasm]. PAS chr4 0149 M9 ERADM sec Sbh1p Sss1p Ssh1p Cdc48p Ubx2p Ufd1p Npl4p complex, no gene assigned.
- PAS_chr4_0149_M9_misf_G6 [cytoplasm] -> 4 N-Acetyl-D-glucosamine 1-phosphate [cytoplasm] + 14 D-Mannose [endoplasmic reticulum] + PAS_chr4_0149_misfolding [cytoplasm]. PAS chr4 0149 M9 ERAD sec Dsk2p Rad23p Png1p Uba1p complex, no gene assigned.
- PAS_chr4_0149_M8_COP_coated [endoplasmic reticulum] -> PAS_chr4_0149_M8_COP_coated [cytoplasm]. PAS_chr4_0149_M8_COPII_common_ERGLA_Sec12p_Sar1p_Sec23p_Sec24p_Erv29p COPII formation, no gene assigned.
- H2O [cytoplasm] + GTP [cytoplasm] + PAS_chr4_0149_M8_COP_coated [cytoplasm] -> H+ [cytoplasm] + Phosphate [cytoplasm] + GDP [cytoplasm] + PAS_chr4_0149_M8 [Golgi]. PAS_chr4_0149_M8_COPII_common_ERGLA_Ypt1p_Uso1p_bug1p_Bet3p_Bet5p_Trs20p_Trs23p_Trs31p_Trs33p COPII fusion, no gene assigned.
- 2 H2O [cytoplasm] + 2 GTP [cytoplasm] + PAS_chr4_0149_M8_GNG_G4_mature [Golgi] -> 2 H+ [cytoplasm] + 2 Phosphate [cytoplasm] + 2 GDP [cytoplasm] + PAS_chr4_0149_M8_GNG_G4_mature_COPI_G1 [cytoplasm]. PAS chr4 0149 M8 GNG G4 mature GLER COPI formation Arf1p Gea2p Rer1p Erd2p Cop1p Sec26p Sec27p Sec21p Ret2p Sec28p Ret3p, no gene assigned.
- PAS_chr4_0149_M8_GNG_G4_mature_COPI_G1 [cytoplasm] -> PAS_chr4_0149_mature [endoplasmic reticulum]. PAS chr4 0149 M8 GNG G4 mature GLER COPI uncoating and fission Rer1p Ret2p Cop1p Sec27p Sec21p Bet1p, no gene assigned.
- PAS_chr4_0149_mature [endoplasmic reticulum] -> PAS_chr4_0149_folding [endoplasmic reticulum membrane]. PAS_chr4_0149_M8_GNG_G4_mature_GLER3_final demand, no gene assigned.
- PAS_chr4_0149_folding [endoplasmic reticulum membrane] -> C22STDSx_no_4_fwd_complex [cytoplasm]. C22STDSx_no_4_fwd_complex_formation, no gene assigned.
- PAS_chr4_0149_folding [endoplasmic reticulum membrane] -> LNS14DMx_no_4_fwd_complex [cytoplasm]. LNS14DMx_no_4_fwd_complex_formation, no gene assigned.
- PAS_chr4_0149_folding [endoplasmic reticulum membrane] -> FCYTB5R_no_1_fwd_complex [cytoplasm]. FCYTB5R_no_1_fwd_complex_formation, no gene assigned.
- PAS_chr4_0149_folding [endoplasmic reticulum membrane] -> SQLErx_no_4_fwd_complex [cytoplasm]. SQLErx_no_4_fwd_complex_formation, no gene assigned.
- PAS_chr4_0152_peptide [cytoplasm] -> PAS_chr4_0152_peptide [peroxisome]. Importing PAS_chr4_0152 into p, no gene assigned.
- PAS_chr4_0152_subunit [peroxisome] -> PAS_chr4_0152_subunit [cytoplasm]. export PAS_chr4_0152 subunit from p, no gene assigned.
- H2O [cytoplasm] + PAS_chr4_0153_translocate_3 [cytoplasm] -> PAS_chr4_0153 [endoplasmic reticulum] + PAS_chr4_0153_sp [endoplasmic reticulum]. PAS_chr4_0153 Signal peptidase, no gene assigned.
- PAS_chr4_0153_sp [endoplasmic reticulum] -> PAS_chr4_0153_sp [cytoplasm]. PAS_chr4_0153_export sp to cytosol, no gene assigned.
- 8 Ubiquitin_for_Transfer [cytoplasm] + PAS_chr4_0153_GPI_G6_M9_misf_G5 [endoplasmic reticulum] -> 8 Ubiquitin [cytoplasm] + PAS_chr4_0153_GPI_G6_M9_misf_G6 [cytoplasm]. PAS_chr4_0153_GPI_G6_M9_Survaliancecplx formation of misfoled protein_Yos9p_Hrd1p_Hrd3p, no gene assigned.
- PAS_chr4_0153_GPI_G6_M9_misf_G6 [cytoplasm] -> 10 N-Acetyl-D-glucosamine 1-phosphate [cytoplasm] + 35 D-Mannose [endoplasmic reticulum] + PAS_chr4_0153_misfolding [cytoplasm]. PAS chr4 0153 GPI G6 M9 ERAD sec Dsk2p Rad23p Png1p Uba1p complex, no gene assigned.
- PAS_chr4_0153_GPI_G6_M8_GPI_G1_COP [endoplasmic reticulum] -> PAS_chr4_0153_GPI_G6_M8_GPI_G2_COP [cytoplasm]. PAS_chr4_0153_GPI_G6_M8_COPII_GPI_ERGLB_Sec13p_Sec31p_Sec16p_Sed4p_Sec5p_Sec17p COPII formation, no gene assigned.
- H2O [cytoplasm] + GTP [cytoplasm] + PAS_chr4_0153_GPI_G6_M8_GPI_G2_COP [cytoplasm] -> H+ [cytoplasm] + Phosphate [cytoplasm] + GDP [cytoplasm] + PAS_chr4_0153_GPI_G6_M8 [Golgi]. PAS_chr4_0153_GPI_G6_M8_COPII_GPI_ERGLB_Ypt1p_Uso1p_Bet3p_Bet5p_Trs20p_Trs23p_Trs31p_Trs33p_complex COPII fusion, no gene assigned.
- H2O [cytoplasm] + GTP [cytoplasm] + PAS_chr4_0153_GPI_G6_M8_GNG_G4_mature [Golgi] -> H+ [cytoplasm] + Phosphate [cytoplasm] + GDP [cytoplasm] + PAS_chr4_0153_GPI_G6_M8_GNG_G4_mature [cell envelope]. PAS chr4 0153 GPI G6 M8 GNG G4 mature HDSVI Arf1p Pep12p Swa2p Chc1p Clc1p Apl4p Apl2p Apm1p Aps1p, no gene assigned.
- H2O [cytoplasm] + GTP [cytoplasm] + PAS_chr4_0153_GPI_G6_M8_GNG_G4_mature [cell envelope] -> H+ [cytoplasm] + Phosphate [cytoplasm] + GDP [cytoplasm] + PAS_chr4_0153_folding [extracellular]. PAS chr4 0153 GPI G6 M8 GNG G4 mature HDSVII Vps1p Chc1p Clc1p, no gene assigned.
- PAS_chr4_0153_folding [extracellular] -> pla2_2e_no_1_fwd_complex [cytoplasm]. pla2_2e_no_1_fwd_complex_formation, no gene assigned.
- PAS_chr4_0153_folding [extracellular] -> plbpc_ppe2_no_1_fwd_complex [cytoplasm]. plbpc_ppe2_no_1_fwd_complex_formation, no gene assigned.